Reactions with no subsystem in an organism or community that the file does not name (part 2 of 3)
Subsystem of output_pathwaytools_UTI89 (PaulineGHG/aucomana), a genome-scale metabolic model of an organism or community that the file does not name. It holds 564 reactions and 578 genes.

reaction | equation | compartment | EC | gene rule | PMID
hypothetical protein YdiD | glutaryl-CoA + an oxidized electron-transfer flavoprotein + 2 H+ -> crotonyl-CoA + CO2 + a reduced electron-transfer flavoprotein | cytosol | - | UTI89_C1894 | -
glutamine-hydrolyzing amonia dependent GMP synthetase | XMP + ammonium + ATP -> GMP + AMP + diphosphate + 2 H+ | cytosol | - | UTI89_C2825 | -
glutamate-ammonia-ligase adenylyltransferase | ATP + a [glutamine-synthetase]-L-tyrosine -> a [glutamine synthetase]-O4-(5'-adenylyl)-L-tyrosine + diphosphate | cytosol | - | UTI89_C3489 | -
glutathionylspermidine synthase | glutathionylspermidine + H2O <-> glutathione + spermidine | cytosol | - | UTI89_C3410 | -
glutaredoxin 2 | 2 glutathione + a protein with a disulfide bond -> glutathione disulfide + a protein with reduced L-cysteine residues | cytosol | - | (UTI89_C1189) or (UTI89_C4152) or (UTI89_C1371) | -
RXN-15348 | S-sulfanylglutathione + glutathione <-> hydrogen sulfide + glutathione disulfide | cytosol | - | - | -
RXN-22286 | hydrosulfide + H+ <-> hydrogen sulfide | cytosol | - | - | -
gamma-glutamyltranspeptidase precursor | glutathione + glycyl-glycine -> γ-L-glutamyl-glycylglycine + L-cysteinylglycine | cytosol | - | UTI89_C3954 | -
disulfide bond formation protein B | 2 glutathione + S-sulfo-L-cysteine -> glutathione disulfide + L-cysteine + sulfite + H+ | cytosol | - | UTI89_C1371 | -
RXN-8315 | sulfite + H+ <-> hydrogensulfite | cytosol | - | - | -
arsenate reductase | thiarsahydroxy-[arsenate reductase] + glutathione + H+ -> S-glutathionyl-thiarsahydroxy-[arsenate reductase] + H2O | cytosol | - | (UTI89_C4152) or (UTI89_C4021) | -
arsenate reductase | S-glutathionyl-thiarsahydroxy-[arsenate reductase] + a glutaredoxin dithiol -> S-arsorososulfanethiol-[arsenate reductase] + a [glutaredoxin]-glutathione disulfide + H2O | cytosol | - | (UTI89_C4152) or (UTI89_C4021) | -
arsenate reductase | S-arsorososulfanethiol-[arsenate reductase] + 2 H2O -> an [arsenate reductase]-L-cysteine + arsenite + H+ | cytosol | - | (UTI89_C4152) or (UTI89_C4021) | -
arsenate reductase | an [arsenate reductase]-L-cysteine + arsenate + H+ -> thiarsahydroxy-[arsenate reductase] + H2O | cytosol | - | (UTI89_C4152) or (UTI89_C4021) | -
RXN-22316 | arsenite <-> arsenite2- + H+ | cytosol | - | - | -
RXN-22317 | arsenite2- <-> arsenite3- + H+ | cytosol | - | - | -
glucokinase | a D-hexose + ATP -> D-hexose 6-phosphate + ADP + H+ | cytosol | - | UTI89_C2720 | -
putative hippuricase | H2O + hippurate -> glycine + benzoate | cytosol | - | UTI89_C4556 | -
low-specificity L-threonine aldolase | L-allo-threonine <-> glycine + acetaldehyde | cytosol | - | UTI89_C0873 | -
hypothetical protein YdhV | acetaldehyde + H2O + 2 an oxidized ferredoxin [iron-sulfur] cluster -> acetate + 3 H+ + 2 a reduced ferredoxin [iron-sulfur] cluster | cytosol | - | UTI89_C1865 | -
putative ATPase | 4 a reduced ferredoxin [iron-sulfur] cluster + acetylene + 8 ATP + 8 H2O -> 4 H+ + 4 an oxidized ferredoxin [iron-sulfur] cluster + H2 + ethene + 8 ADP + 8 phosphate | cytosol | - | UTI89_C2387 | -
hypothetical protein YdhV | an aldehyde + H2O + 2 an oxidized ferredoxin [iron-sulfur] cluster -> a carboxylate + 3 H+ + 2 a reduced ferredoxin [iron-sulfur] cluster | cytosol | - | UTI89_C1865 | -
hypothetical protein YdhV | formaldehyde + H2O + 2 an oxidized ferredoxin [iron-sulfur] cluster -> formate + 3 H+ + 2 a reduced ferredoxin [iron-sulfur] cluster | cytosol | - | UTI89_C1865 | -
hypothetical protein YdhV | crotonaldehyde + H2O + 2 an oxidized ferredoxin [iron-sulfur] cluster -> crotonate + 3 H+ + 2 a reduced ferredoxin [iron-sulfur] cluster | cytosol | - | UTI89_C1865 | -
hypothetical protein YdhV | 1-butanal + 2 an oxidized ferredoxin [iron-sulfur] cluster + H2O -> butanoate + 3 H+ + 2 a reduced ferredoxin [iron-sulfur] cluster | cytosol | - | UTI89_C1865 | -
hypothetical protein YdhV | 1-propanal + H2O + 2 an oxidized ferredoxin [iron-sulfur] cluster -> 2 a reduced ferredoxin [iron-sulfur] cluster + propanoate + 3 H+ | cytosol | - | UTI89_C1865 | -
putative propionate CoA-transferase | propanoyl-CoA + (S)-lactate <-> propanoate + (S)-lactoyl-CoA | cytosol | - | (UTI89_C1886) or (UTI89_C4623) | -
hypothetical protein YdhV | glutaraldehyde + H2O + 2 an oxidized ferredoxin [iron-sulfur] cluster -> glutarate semialdehyde + 2 a reduced ferredoxin [iron-sulfur] cluster + 3 H+ | cytosol | - | UTI89_C1865 | -
low-specificity L-threonine aldolase | L-threo-3-phenylserine <-> glycine + benzaldehyde | cytosol | - | UTI89_C0873 | -
low-specificity L-threonine aldolase | 4-hydroxy-L-threonine <-> glycine + glycolaldehyde | cytosol | - | UTI89_C0873 | -
hypothetical zinc-type alcohol dehydrogenase-like protein ydjJ | L-iditol + NAD+ <-> keto-L-sorbose + NADH + H+ | cytosol | - | (UTI89_C2864) or (UTI89_C1970) or (UTI89_C1972) | -
RXN-14811 | keto-L-sorbose <-> L-sorbopyranose | cytosol | - | - | -
L-idonate 2-dehydrogenase | NADP+ + L-idonate -> 5-dehydro-D-gluconate + NADPH + H+ | cytosol | - | UTI89_C4874 | -
5-keto-D-gluconate 5-reductase | D-gluconate + NAD+ <-> 5-dehydro-D-gluconate + NADH + H+ | cytosol | - | UTI89_C4873 | -
L(+)-tartrate dehydratase | L-tartrate -> H2O + oxaloacetate | cytosol | - | (UTI89_C3497) or (UTI89_C3498) | -
putative lysine carboxypeptidase | a protein with a basic C-terminal amino-acid + H2O -> a peptide + a basic amino acid | cytosol | - | UTI89_C1597 | -
lysophospholipase L2 | a 1-acyl-sn-glycero-3-phosphocholine + H2O -> H+ + a carboxylate + sn-glycero-3-phosphocholine | cytosol | - | UTI89_C4389 | -
mannose-1-phosphate guanylyltransferase | GDP + H+ + α-D-mannose 1-phosphate -> phosphate + GDP-α-D-mannose | cytosol | - | (UTI89_C2323) or (UTI89_C2325) | -
methionyl-tRNA formyltransferase | an N10-formyltetrahydrofolate + an L-methionyl-[initiator tRNAMet] -> a tetrahydrofolate + an N-formyl-L-methionyl-[initiator tRNAmet] + H+ | cytosol | - | UTI89_C3732 | -
formate hydrogenlyase | 2 H+ + 2 e- -> H2 | cytosol | - | (UTI89_C3082) or (UTI89_C3086) | -
conserved hypothetical protein | an N-acyl-neuraminate 9-phosphate + H2O -> an N-acyl-neuraminate + phosphate | cytosol | - | UTI89_C3634 | -
FMN reductase | 2 H+ + riboflavin + NADPH -> reduced riboflavin + NADP+ | cytosol | - | UTI89_C1009 | -
HAM1-like protein | H2O + a nucleoside triphosphate -> phosphate + a nucleoside diphosphate + H+ | cytosol | - | UTI89_C3343 | -
polyribonucleotide nucleotidyltransferase | a single-stranded RNA + phosphate <-> a single-stranded RNA + a nucleoside diphosphate | cytosol | - | UTI89_C3594 | -
ribonuclease PH | a ribonucleic acid + phosphate <-> a ribonucleic acid + a nucleoside diphosphate | cytosol | - | UTI89_C4187 | -
RNA polymerase, alpha subunit | a nucleoside triphosphate + a ribonucleic acid <-> diphosphate + a ribonucleic acid | cytosol | - | (UTI89_C3832) or (UTI89_C4194) or (UTI89_C3831) or (UTI89_C4702) or (UTI89_C3740) | -
poly(A) polymerase | ATP + a ribonucleic acid -> diphosphate + a ribonucleic acid | cytosol | - | UTI89_C0157 | -
RNase T, degrades tRNA | a ribonucleic acid + H2O -> a nucleoside 5'-monophosphate | cytosol | - | UTI89_C1843 | -
probable FKBX-type 16kD peptidyl-prolyl cis-trans isomerase (a rotamase) | a [protein]-L-proline (ω = 180) <-> a [protein]-L-proline (ω = 0) | cytosol | - | (UTI89_C4816) or (UTI89_C0554) or (UTI89_C0469) or (UTI89_C3851) or (UTI89_C0030) or (UTI89_C4331) or (UTI89_C0463) or (UTI89_C0060) or (UTI89_C3866) or (UTI89_C3849) | -
bifunctional catalase HPI/peroxidase HPI | 2 a phenolic donor + hydrogen peroxide -> 2 a phenoxyl radical of a phenolic donor + 2 H2O | cytosol | - | UTI89_C4532 | -
phosphoglycerol transferase I | an osmoregulated periplasmic glucan + an L-1-phosphatidyl-sn-glycerol <-> a 1,2-diacyl-sn-glycerol + H+ + an osmoregulated periplasmic glucan with phosphoglycerol substituent | cytosol | - | UTI89_C5065 | -
Phenylpyruvate keto-enol-isomerase | 3-phenyl-2-oxopropanoate <-> enol-phenylpyruvate | cytosol | - | - | -
phosphoserine phosphatase | L(or D)-O-phosphoserine + H2O + H+ -> serine + phosphate | cytosol | - | (UTI89_C2806) or (UTI89_C5159) or (UTI89_C4247) | -
hypothetical protein YeiK | H2O + a purine ribonucleoside -> D-ribofuranose + a purine base | cytosol | - | (UTI89_C0032) or (UTI89_C2436) | -
RXN-14882 | aldehydo-D-ribose <-> D-ribofuranose | cytosol | - | - | -
1-pyrroline-5-carboxylate dehydrogenase | (S)-1-pyrroline-5-carboxylate + 2 H2O + NAD+ -> H+ + L-glutamate + NADH | cytosol | - | UTI89_C1077 | -
aromatic-amino-acid aminotransferase | an aromatic amino acid + 2-oxoglutarate <-> an aromatic 2-oxo-acid + L-glutamate | cytosol | - | UTI89_C4629 | -
bifunctional folylpolyglutamate synthase/dihydrofolate synthase | a (6S)-5-formyltetrahydrofolate + L-glutamate + ATP -> a (6S)-5-formyltetrahydrofolate + ADP + phosphate | cytosol | - | UTI89_C2600 | -
ribosomal protein S6 modification protein | a [protein] C-terminal L-glutamate + L-glutamate + ATP -> a [protein] C-terminal α-L-glutamate-α-L-glutamate + ADP + phosphate + H+ | cytosol | - | UTI89_C0855 | -
Qor subunit of quinone oxidoreductase | H+ + NADPH + 2 a quinone -> NADP+ + 2 a semiquinone | cytosol | - | UTI89_C4619 | -
subunit of oxygen-insensitive NADPH nitroreductase | a C-nitro compound + 2 NADPH + 2 H+ -> a hydroxylamino group-containing compound + 2 NADP+ + H2O | cytosol | - | UTI89_C0854 | -
alkyl hydroperoxide reductase | an organic hydroperoxide + NADH + H+ -> an alcohol + H2O + NAD+ | cytosol | - | (UTI89_C0609) or (UTI89_C0608) | -
dihydropteridine reductase, ferrisiderophore reductase activity | 2 dioxygen + 2 nitric oxide + NAD(P)H -> 2 nitrate + NAD(P)+ + H+ | cytosol | - | UTI89_C2871 | -
ribonucleoside diphosphate reductase 1 | a reduced thioredoxin + a ribonucleoside diphosphate -> a 2'-deoxyribonucleoside 5'-diphosphate + an oxidized thioredoxin + H2O | cytosol | - | (UTI89_C3036) or (UTI89_C2516) or (UTI89_C2515) or (UTI89_C3035) | -
L-ribulokinase | ATP + ribulose <-> ADP + L(or D)-ribulose 5-phosphate + H+ | cytosol | - | UTI89_C0068 | -
holo-[acyl-carrier protein] synthase | an apo-AsbD acyl-carrier protein + CoA <-> adenosine 3',5'-bisphosphate + a holo-[AsbD acyl-carrier protein] + H+ | cytosol | - | (UTI89_C2884) or (UTI89_C3991) | -
holo-[acyl-carrier protein] synthase | an apo-[VibB aryl-carrier protein] + CoA <-> a holo-[VibB aryl-carrier protein] + adenosine 3',5'-bisphosphate + H+ | cytosol | - | (UTI89_C2884) or (UTI89_C3991) | -
dihydroneopterin aldolase | 7,8-dihydromonapterin -> glycolaldehyde + 6-(hydroxymethyl)-7,8-dihydropterin | cytosol | - | UTI89_C3494 | -
inositol monophosphatase | a myo-inositol monophosphate + H2O -> myo-inositol + phosphate | cytosol | - | UTI89_C2855 | -
inositol monophosphatase | 1D-myo-inositol 5-monophosphate + H2O -> myo-inositol + phosphate | cytosol | - | UTI89_C2855 | -
inositol monophosphatase | 1D-myo-inositol 6-monophosphate + H2O -> myo-inositol + phosphate | cytosol | - | UTI89_C2855 | -
putative ATP-dependent RNA helicase RhlE | wound RNA + ATP + H2O -> an unwound RNA + ADP + phosphate + H+ | cytosol | - | (UTI89_C0798) or (UTI89_C4334) or (UTI89_C2898) or (UTI89_C0064) | -
DNA helicase IV | H2O + a supercoiled duplex DNA + ATP -> ADP + phosphate + H+ + 2 a single stranded DNA | cytosol | - | (UTI89_C4376) or (UTI89_C4386) or (UTI89_C4197) or (UTI89_C4332) or (UTI89_P138) or (UTI89_C1028) | -
exodeoxyribonuclease VII large subunit | a single stranded DNA + H2O -> a ribonucleoside 5'-monophosphate + a single-stranded oligodeoxyribonucleotide | cytosol | - | (UTI89_C0445) or (UTI89_C2827) | -
UDP-sugar hydrolase (5'-nucleotidase) | a ribonucleoside 5'-monophosphate + H2O -> a ribonucleoside + phosphate | cytosol | - | (UTI89_C4527) or (UTI89_C0508) or (UTI89_C4530) | -
endonuclease IV | a single stranded DNA + H2O -> a 5'-phosphooligonucleotide | cytosol | - | UTI89_C2434 | -
DNA primase | a single stranded DNA + a ribonucleoside triphosphate -> ssDNA/pppN(pN)n-1 hybrid + diphosphate | cytosol | - | UTI89_C3503 | -
peptidoglycan transpeptidase (Gram-negative bacteria) | 2 a peptidoglycan dimer (meso-diaminopimelate containing) -> a peptidoglycan with D,D cross-links (meso-diaminopimelate containing) + D-alanine | cytosol | - | (UTI89_C0842) or (UTI89_C2208) or (UTI89_C0634) or (UTI89_C3615) | -
ribosomal RNA large subunit methyltransferase A | S-adenosyl-L-methionine + a guanine745 in 23S rRNA -> an N1-methylguanine745 in 23S rRNA + S-adenosyl-L-homocysteine + H+ | cytosol | - | UTI89_C2020 | -
ribosomal RNA small subunit methyltransferase C | S-adenosyl-L-methionine + a guanine1207 in 16S rRNA -> S-adenosyl-L-homocysteine + an N2-methylguanine1207 in 16S rRNA + H+ | cytosol | - | UTI89_C5079 | -
23S rRNA (uracil-5-)-methyltransferase RumA | S-adenosyl-L-methionine + a uracil1939 in 23S rRNA -> a 5-methyluracil1939 in 23S rRNA + S-adenosyl-L-homocysteine + H+ | cytosol | - | UTI89_C3155 | -
S-adenosyl-dependent methyltransferase MraW | S-adenosyl-L-methionine + a cytidine1402 in 16S rRNA -> S-adenosyl-L-homocysteine + an N4-methylcytidine1402 in 16S rRNA + H+ | cytosol | - | UTI89_C0091 | -
RXN-11811 | ammonia + H+ <-> ammonium | cytosol | - | - | -
ribosomal small subunit pseudouridine synthase A | a uridine516 in 16S rRNA -> a 16S rRNA pseudouridine516 | cytosol | - | UTI89_C2460 | -
ribosomal large subunit pseudouridine synthase D | uridine2457 in 23S rRNA -> a pseudouridine2457 in 23S rRNA | cytosol | - | UTI89_C2927 | -
ribosomal large subunit pseudouridine synthase D | a uridine2604 in 23S rRNA -> a pseudouridine2604 in 23S rRNA | cytosol | - | UTI89_C2927 | -
ribosomal large subunit pseudouridine synthase D | uridine2605 in 23S rRNA -> a pseudouridine2605 in 23S rRNA | cytosol | - | UTI89_C2927 | -
ribosomal large subunit pseudouridine synthase D | a 23S rRNA uridine1911/1915/1917 -> a pseudouridine1911/1915/1917 in 23S rRNA | cytosol | - | UTI89_C2927 | -
ribosomal large subunit pseudouridine synthase D | uridine955/2504/2580 in 23S rRNA -> a pseudouridine955/2504/2580 in 23S rRNA | cytosol | - | UTI89_C2927 | -
tRNA pseudouridine 5S synthase | a uridine55 in tRNA -> a pseudouridine55 in tRNA | cytosol | - | UTI89_C3596 | -
ribosomal large subunit pseudouridine synthase D | a uridine32 in tRNA -> a pseudouridine32 in tRNA | cytosol | - | UTI89_C2927 | -
23S rRNA pseudouridine synthase | uridine746 in 23S rRNA -> a pseudouridine746 in 23S rRNA | cytosol | - | (UTI89_C4590) or (UTI89_C1264) | -
hypothetical protein | an α-D-galactoside + H2O -> α-D-galactopyranose + a non galactosylated galactose acceptor | cytosol | - | (UTI89_C1705) or (UTI89_C4713) or (UTI89_C1098) | -
phospholipase A1 precursor | 1-palmitoyl-2-linoleoyl-phosphatidylcholine + H2O -> 1-linoleoyl-sn-glycero-3-phosphocholine + palmitate + H+ | cytosol | - | UTI89_C4384 | -
bifunctional 2-acylglycerophosphoethanolamine acyltransferase/acyl-acyl carrier protein synthetase | palmitate + a soluble [acyl-carrier protein] + ATP -> a palmitoyl-[acp] + AMP + diphosphate | cytosol | - | UTI89_C3240 | -
L-asparaginyl-tRNAasn hydrolase | an L-asparaginyl-[tRNAAsn] + H2O -> L-asparagine + tRNAAsn + H+ | cytosol | - | (UTI89_C1398) or (UTI89_C1405) | -
possible hypoxanthine oxidase XdhD | an organic molecule + H2O + 2 dioxygen -> an alcohol + 2 superoxide + 2 H+ | cytosol | - | UTI89_C3266 | -
3-isopropylmalate isomerase (dehydratase) | (2R,3S)-3-isopropylmalate <-> (2S)-2-isopropylmalate | cytosol | - | (UTI89_C0078) or (UTI89_C0079) | -
hypothetical protein | phosphatidylglycerolphosphate (1-oleoyl, 2-palmitoyl) + H2O -> 1-oleoyl-2-palmitoyl-phosphatidylglycerol + phosphate | cytosol | - | (UTI89_C1549) or (UTI89_C0441) or (UTI89_C2451) | -
RXN-13329 | H+ + 2-iminoacetate + H2O -> glyoxylate + ammonium | cytosol | - | - | -
hypothetical protein | 2 S-adenosyl-L-methionine + uroporphyrinogen-III -> 2 S-adenosyl-L-homocysteine + precorrin-2 + H+ | cytosol | - | (UTI89_C4362) or (UTI89_C1988) | -
alkanesulfonate monooxygenase | isethionate + FMNH2 + dioxygen -> glycolaldehyde + sulfite + H2O + FMN + 2 H+ | cytosol | - | UTI89_C1007 | -
hypothetical protein | isobutanal + CoA + NAD+ <-> isobutanoyl-CoA + NADH + H+ | cytosol | - | UTI89_C4967 | -
putative NADH dehydrogenase/NAD(P)H nitroreductase | a C-nitro compound + 2 NAD(P)H + 2 H+ -> a hydroxylamino group-containing compound + 2 NAD(P)+ + H2O | cytosol | - | UTI89_C1071 | -
sophorosyloxyfatty acid 6',6''-diacetate acetylesterase | a sophorosyloxyfatty acid 6',6''-diacetate + H2O -> a sophorosyloxyfatty acid O(6'')-acetate + acetate + H+ | cytosol | - | UTI89_C0504 | -
acetyl esterase | a sophorosyloxyfatty acid O(6'')-acetate + H2O -> a sophorosyloxyfatty acid + acetate + H+ | cytosol | - | UTI89_C0504 | -
aconitate hydratase 2 | citrate <-> D-threo-isocitrate | cytosol | - | (UTI89_C0131) or (UTI89_C1547) or (UTI89_C0769) | -
isocitrate dehydrogenase (NADP+) | D-threo-isocitrate + NADP+ <-> oxalosuccinate + NADPH + H+ | cytosol | - | UTI89_C1266 | -
NADP Isocitrate dehydrogenase | oxalosuccinate + H+ <-> 2-oxoglutarate + CO2 | cytosol | - | UTI89_C1266 | -
scaffold protein | a [protein]-L-aspartate + 2-oxoglutarate + dioxygen -> a [protein]-3-hydroxy-L-aspartate + succinate + CO2 | cytosol | - | UTI89_C2652 | -
RXN-14056 | (R)-methylmalonate-semialdehyde <-> (S)-methylmalonate-semialdehyde | cytosol | - | - | -
hypothetical protein | guanosine 2',3'-cyclic monophosphate + H2O -> guanosine 3'-monophosphate + H+ | cytosol | - | (UTI89_C4528) or (UTI89_C4822) | -
glycerophosphodiester phosphodiesterase, periplasmic | glycerophosphoglycerol + H2O -> glycerol + sn-glycerol 3-phosphate + H+ | cytosol | - | (UTI89_C3956) or (UTI89_C2519) | -
anaerobic glycerol-3-phosphate dehydrogenase | sn-glycerol 3-phosphate + ubiquinone-8 -> ubiquinol-8 + glycerone phosphate | cytosol | - | (UTI89_C2523) or (UTI89_C2522) or (UTI89_C2521) or (UTI89_C3926) | -
methylglyoxal synthase | glycerone phosphate -> methylglyoxal + phosphate | cytosol | - | UTI89_C1029 | -
hypothetical protein | D-sedoheptulose 1-phosphate <-> glycerone phosphate + D-erythrose | cytosol | - | (UTI89_C4203) or (UTI89_C2371) or (UTI89_C3308) | -
anaerobic glycerol-3-phosphate dehydrogenase | menaquinone-9 + sn-glycerol 3-phosphate -> menaquinol-9 + glycerone phosphate | cytosol | - | (UTI89_C2523) or (UTI89_C2522) or (UTI89_C2521) or (UTI89_C3926) | -
sn-glycerol 3-phosphate:ubiquinone oxidoreductase | ubiquinone-6 + sn-glycerol 3-phosphate -> ubiquinol-6 + glycerone phosphate | cytosol | - | (UTI89_C2523) or (UTI89_C2522) or (UTI89_C2521) or (UTI89_C3926) | -
hypothetical protein | uridine 2'3'-cyclic monophosphate + H2O -> uridine 3'-monophosphate + H+ | cytosol | - | (UTI89_C4528) or (UTI89_C4822) | -
hypothetical protein | cytidine 2',3'-cyclic monophosphate + H2O -> cytidine-3'-monophosphate + H+ | cytosol | - | (UTI89_C4528) or (UTI89_C4822) | -
hypothetical protein | adenosine 2',3'-cyclic monophosphate + H2O -> adenosine 3'-monophosphate + H+ | cytosol | - | (UTI89_C4528) or (UTI89_C4822) | -
pyruvate kinase II | phosphoenolpyruvate + GDP + H+ -> pyruvate + GTP | cytosol | - | (UTI89_C2058) or (UTI89_C1868) | -
cytosine deaminase | H+ + 5-fluorocytosine + H2O -> 5-fluorouracil + ammonium | cytosol | - | UTI89_C0368 | -
glycerophosphodiester phosphodiesterase, periplasmic | glycerophosphoserine + H2O -> sn-glycerol 3-phosphate + L-serine + H+ | cytosol | - | (UTI89_C3956) or (UTI89_C2519) | -
L-serine dehydratase 1 | L-serine -> ammonium + pyruvate | cytosol | - | (UTI89_C3168) or (UTI89_C3547) or (UTI89_C2010) | -
enterobactin synthetase component F | 3 L-serine + 3 2,3-dihydroxybenzoate + 6 ATP -> enterobactin + 6 AMP + 6 diphosphate + 3 H+ | cytosol | - | (UTI89_C0597) or (UTI89_C0596) or (UTI89_C0588) | -
enterochelin esterase | enterobactin + H2O -> N-(2,3-dihydroxybenzoyl)-L-serine trimer + H+ | cytosol | - | UTI89_C0586 | -
enterochelin esterase | N-(2,3-dihydroxybenzoyl)-L-serine trimer + H2O -> N-(2,3-dihydroxybenzoyl)-L-serine dimer + N-(2,3-dihydroxybenzoyl)-L-serine + H+ | cytosol | - | UTI89_C0586 | -
enterochelin esterase | N-(2,3-dihydroxybenzoyl)-L-serine dimer + H2O -> 2 N-(2,3-dihydroxybenzoyl)-L-serine + H+ | cytosol | - | UTI89_C0586 | -
RXN-20002 | enterobactin + Fe3+ -> iron(III)-enterobactin complex + 6 H+ | cytosol | - | - | -
enterobactin hydrolase | enterobactin + 3 H2O -> 3 H+ + 3 N-(2,3-dihydroxybenzoyl)-L-serine | cytosol | - | UTI89_C0586 | -
2,3-dihydro-2,3-dihydroxybenzoate synthetase, isochroismatase | a holo-[EntF L-seryl-carrier protein] + ATP + L-serine -> a seryl-[EntF L-seryl-carrier protein] + AMP + diphosphate | cytosol | - | UTI89_C0597 | -
tryptophan synthase | (1S,2R)-1-C-(indol-3-yl)glycerol 3-phosphate + L-serine -> L-tryptophan + H2O + D-glyceraldehyde 3-phosphate | cytosol | - | (UTI89_C1530) or (UTI89_C1529) | -
fructose-6-phosphate aldolase 2 | β-D-fructofuranose 6-phosphate <-> dihydroxyacetone + D-glyceraldehyde 3-phosphate | cytosol | - | UTI89_C4537 | -
pyruvate kinase II | phosphoenolpyruvate + dADP + H+ -> pyruvate + dATP | cytosol | - | (UTI89_C2058) or (UTI89_C1868) | -
RXN-14290 | dATP + 2 hydroxyl radical -> 2-hydroxy-dATP + H2O | cytosol | - | - | -
dATP pyrophosphohydrolase | dATP + H2O -> dAMP + diphosphate + H+ | cytosol | - | UTI89_C2069 | -
cytosine deaminase | 5-methylcytosine + H2O + H+ -> thymine + ammonium | cytosol | - | UTI89_C0368 | -
pyruvate kinase II | phosphoenolpyruvate + dGDP + H+ -> pyruvate + dGTP | cytosol | - | (UTI89_C2058) or (UTI89_C1868) | -
deoxyguanosinetriphosphate triphosphohydrolase | H2O + dGTP -> H+ + triphosphate + 2'-deoxyguanosine | cytosol | - | UTI89_C0176 | -
UDP-sugar hydrolase (5'-nucleotidase) | β-nicotinate D-ribonucleotide + H2O -> β-D-ribosylnicotinate + phosphate | cytosol | - | (UTI89_C4527) or (UTI89_C0508) or (UTI89_C4530) | -
threonine 3-dehydrogenase | L-threonine + NAD+ -> aminoacetone + CO2 + NADH | cytosol | - | UTI89_C4162 | -
probable N-acetylmuramoyl-L-alanine amidase AmiA precursor | N-acetyl-α-D-muramoyl-L-alanine(1-) + H2O -> L-alanine + N-acetyl-D-muramate | cytosol | - | (UTI89_C2768) or (UTI89_C0870) or (UTI89_C0118) or (UTI89_C3218) or (UTI89_C4769) | -
5-amino-4-imidazolecarboxamide phosphoribosyltransferase | 5-amino-4-imidazolecarboxyamide + 5-phospho-α-D-ribose 1-diphosphate -> 5-amino-1-(5-phospho-D-ribosyl)imidazole-4-carboxamide + diphosphate | cytosol | - | UTI89_C0496 | -
maltodextrin glucosidase | maltoheptaose + H2O -> maltohexaose + D-glucopyranose | cytosol | - | UTI89_C0425 | -
maltodextrin glucosidase | maltohexaose + H2O -> maltopentaose + D-glucopyranose | cytosol | - | UTI89_C0425 | -
rxn02265 | preuroporphyrinogen -> uroporphyrinogen-I + H2O | cytosol | - | - | -
uroporphyrinogen decarboxylase | uroporphyrinogen-I + 4 H+ -> coproporphyrinogen I + 4 CO2 | cytosol | - | UTI89_C3822 | -
RXN-14806 | D-Arabinose <-> aldehydo-D-arabinose | cytosol | - | - | -
RXN-14850 | D-altropyranose <-> aldehydo-D-altrose | cytosol | - | - | -
RXN-14904 | α-D-ribofuranose <-> β-D-ribofuranose | cytosol | - | - | -
ribose pyranase | β-D-ribofuranose <-> aldehydo-D-ribose | cytosol | - | - | -
crotonobetainyl-CoA:carnitine CoA-transferase | crotonobetainyl-CoA + L-carnitine <-> crotono-betaine + (R)-carnitinyl-CoA | cytosol | - | UTI89_C0044 | -
L-fucose isomerase | D-altropyranose <-> keto-D-psicose | cytosol | - | UTI89_C3174 | -
protein methyltransferase HemK | S-adenosyl-L-methionine + a [release factor]-L-glutamine -> a [release factor]-N5-methyl-L-glutamine + S-adenosyl-L-homocysteine + H+ | cytosol | - | (UTI89_C2615) or (UTI89_C1406) | -
probable 1-aminocyclopropane-1-carboxylate deaminase | 1-aminocyclopropane-1-carboxylate <-> (2Z)-2-aminobut-2-enoate + H+ | cytosol | - | UTI89_C2120 | -
N-acetylneuraminate lyase (aldolase) | N-acetyl-β-neuraminate -> N-acetyl-β-D-mannosamine + pyruvate | cytosol | - | UTI89_C3655 | -
alkanesulfonate monooxygenase | 3-(N-morpholino)propanesulfonate + FMNH2 + dioxygen -> 3-(N-morpholino)propanal + sulfite + H2O + FMN + 2 H+ | cytosol | - | UTI89_C1007 | -
RXN-15651 | 2-oxoglutaramate -> 2-hydroxy-5-oxoproline | cytosol | - | - | -
lysophospholipase L2 | a 2-acyl-sn-glycero-3-phosphocholine + H2O -> a carboxylate + sn-glycero-3-phosphocholine + H+ | cytosol | - | UTI89_C4389 | -
holo-[acyl-carrier protein] synthase | an apo-[LYS2 L-2-aminoadipyl-carrier-protein] + CoA -> adenosine 3',5'-bisphosphate + a holo-[LYS2 L-2-aminoadipyl-carrier-protein] + H+ | cytosol | - | (UTI89_C2884) or (UTI89_C3991) | -
RXN-16765 | NADPH -> 1,2-dihydro-β-NADP | cytosol | - | - | -
probable N-acetylmuramoyl-L-alanine amidase AmiA precursor | a peptidoglycan dimer with pentapeptide stems (meso-diaminopimelate containing) + H2O -> a peptidoglycan dimer with pentapeptide stem (meso-diaminopimelate containing) + L-alanyl-γ-D-glutamyl-meso-2,6-diaminopimeloyl-D-alanyl-D-alanine | cytosol | - | (UTI89_C2768) or (UTI89_C0870) or (UTI89_C0118) or (UTI89_C3218) or (UTI89_C4769) | -
lipoate-protein ligase A | a [lipoyl-carrier protein]-L-lysine + (R)-lipoate + ATP -> a [lipoyl-carrier protein]-N6-[(R)-lipoyl]-L-lysine + AMP + diphosphate + H+ | cytosol | - | UTI89_C5157 | -
phosphohistidine phosphatase SixA | a [protein]-Nτ-phospho-L-histidine + H2O -> a [protein]-L-histidine + phosphate | cytosol | - | UTI89_C2624 | -
phosphoglycerate mutase 1 | a [protein]-L-histidine + 2,3-diphospho-D-glycerate <-> a [protein]-Nπ-phospho-L-histidine + 2/3-phospho-D-glycerate | cytosol | - | (UTI89_C0752) or (UTI89_C5168) | -
phosphoglycerate mutase 1 | a [protein]-Nπ-phospho-L-histidine + 2/3-phospho-D-glycerate <-> a [protein]-L-histidine + 2,3-diphospho-D-glycerate | cytosol | - | (UTI89_C0752) or (UTI89_C5168) | -
phosphoglycerate mutase 1 | a [protein]-Nπ-phospho-L-histidine + 2-phospho-D-glycerate <-> a [protein]-L-histidine + 2,3-diphospho-D-glycerate | cytosol | - | (UTI89_C0752) or (UTI89_C5168) | -
phosphohistidine phosphatase SixA | a [protein]-Nπ-phospho-L-histidine + H2O -> a [protein]-L-histidine + phosphate | cytosol | - | UTI89_C2624 | -
phosphohistidine phosphatase SixA | a [protein]-N-phospho-L-histidine + H2O -> a [protein]-L-histidine + phosphate | cytosol | - | UTI89_C2624 | -
murein transglycosylase E | a mature peptidoglycan (meso-diaminopimelate containing) -> a mature peptidoglycan strand (non-reducing terminus) + a mature peptidoglycan with (L-alanyl-γ-D-glutamyl-meso-2,6-diaminopimeloyl-D-alanine) tetrapeptide | cytosol | - | (UTI89_C3354) or (UTI89_C1380) or (UTI89_C3063) | -
membrane-bound lytic murein transglycosylase B precursor | a nascent peptidoglycan (meso-DAP containing) -> a nascent peptidoglycan (meso-DAP containing) with GlcNAc terminus + a mature peptidoglycan with (L-alanyl-γ-D-glutamyl-meso-2,6-diaminopimeloyl-D-alanine) tetrapeptide | cytosol | - | (UTI89_C3354) or (UTI89_C3063) | -
RXN-17752 | 3-oxo-5,6-didehydrosuberyl-CoA semialdehyde -> 2-hydroxycyclohepta-1,4,6-triene-1-carboxyl-CoA + H2O | cytosol | - | - | -
alpha-galactosidase monomer, subunit of alpha-galactosidase | melibionate + H2O -> α-D-galactopyranose + D-gluconate | cytosol | - | UTI89_C4713 | -
hypothetical protein | p-nitrophenyl-α-D-galactopyranoside + H2O -> Galactose + 4-nitrophenol + H+ | cytosol | - | (UTI89_C1705) or (UTI89_C4713) or (UTI89_C1098) | -
leucyl, phenylalanyl-tRNA-protein transferase | an L-phenylalanyl-[tRNAPhe] + an N-terminal arginyl-[protein] -> L-phenylalanyl-L-arginyl-[protein] + a tRNAPhe + H+ | cytosol | - | UTI89_C0900 | -
leucyl, phenylalanyl-tRNA-protein transferase | an L-phenylalanyl-[tRNAPhe] + an N-terminal L-lysyl-[protein] -> L-phenylalanyl-L-lysyl-[protein] + a tRNAPhe + H+ | cytosol | - | UTI89_C0900 | -
imidazole glycerol phosphate synthase holoenzyme | phosphoribulosylformimino-AICAR-phosphate + ammonium -> D-erythro-1-(imidazol-4-yl)-glycerol 3-phosphate + 5-amino-1-(5-phospho-D-ribosyl)imidazole-4-carboxamide + H2O + H+ | cytosol | - | (UTI89_C2296) or (UTI89_C2298) | -
blue copper oxidase CueO precursor | 2 2,6-dimethoxyphenol + dioxygen -> 3,3',5,5'-tetramethoxydiphenoquinone + 2 H2O | cytosol | - | UTI89_C0136 | -
RXN-18031 | carbonic acid <-> hydrogencarbonate + H+ | cytosol | - | - | -
carbamate kinase | ammonium + ATP + hydrogencarbonate <-> carbamoyl phosphate + ADP + H2O + H+ | cytosol | - | (UTI89_C0352) or (UTI89_C4405) or (UTI89_C4856) or (UTI89_C0549) or (UTI89_C3259) | -
hydrogenase maturation protein HypF | carbamoyl phosphate + ATP + H2O -> diphosphate + (O-carbamoyl)adenylate + phosphate | cytosol | - | UTI89_C3074 | -
hydrogenase maturation protein HypF | (O-carbamoyl)adenylate + a HypE hydrogenase maturation protein -> a HypE hydrogenase maturation protein-S-carboxamide + AMP + H+ | cytosol | - | UTI89_C3074 | -
hydrogenase isoenzymes formation protein HypE | a HypE hydrogenase maturation protein-S-carboxamide + ATP -> a HypE hydrogenase maturation protein-S-cyanate + ADP + phosphate + H+ | cytosol | - | UTI89_C3093 | -
RXN-17753 | carbamoyl phosphate -> cyanate + phosphate + H+ | cytosol | - | - | -
HypF carbamoyltransferase | carbamoyl phosphate + a [HypE hydrogenase maturation protein] C-terminal L-cysteine + ATP + H2O -> a [HypE hydrogenase maturation protein] C-terminal S-carboxamidyl-L-cysteine + AMP + diphosphate + phosphate + H+ | cytosol | - | UTI89_C3074 | -
RXN-18032 | hydrogencarbonate <-> carbonate + H+ | cytosol | - | - | -
carbamate kinase | carbamate + H2O + H+ <-> hydrogencarbonate + ammonium | cytosol | - | (UTI89_C0352) or (UTI89_C4405) or (UTI89_C4856) or (UTI89_C0549) or (UTI89_C3259) | -
gamma-glutamyltranspeptidase precursor | γ-glutamyl-p-nitroanilide + glycyl-glycine -> 4-nitroaniline + γ-L-glutamyl-glycylglycine | cytosol | - | UTI89_C3954 | -
4-alpha-glucanotransferase | a long-linear α-D-glucan + α-D-glucopyranose <-> 2 a short 1,4-α-D-glucan | cytosol | - | UTI89_C3917 | -
dihydrofolate reductase | a folate + NADPH + H+ -> a 7,8-dihydrofolate + NADP+ | cytosol | - | UTI89_C0054 | -
RXN-18364 | (2Z,4Z)-2-chloro-3-hydroxyhexa-2,4-dienedioate <-> 5-chloromaleylacetate | cytosol | - | - | -
RXN-18392 | 2-dehydro-3-deoxy-D-octonate <-> 3-deoxy-α-D-manno-2-octulosonate | cytosol | - | - | -
formamidopyrimidine DNA glycosylase | a 7,8-dihydro-8-oxoguanine in DNA + H2O -> 7,8-dihydro-8-oxoguanine + a 5'-phospho-[DNA] + a [DNA]-nucleotide-3'-phosphate + 4-oxo-2-pentenal + 2 H+ | cytosol | - | UTI89_C4178 | -
riboflavin biosynthesis protein RibF; riboflavin kinase (flavokinase) | roseoflavin + ATP -> roseoflavin 5'-phosphate + ADP + H+ | cytosol | - | UTI89_C0027 | -
aminopeptidase B | a peptide with an N-terminal L-lysine + H2O -> L-lysine + a peptide | cytosol | - | UTI89_C2845 | -
hypothetical protein YihX | benzo[a]pyrene-4,5-oxide + H2O -> (4R,5R)-benzo[a]pyrene-trans-4,5-dihydrodiol | cytosol | - | UTI89_C4469 | -
hypothetical protein YihX | styrene oxide + H2O -> (1S)-1-phenylethane-1,2-diol | cytosol | - | UTI89_C4469 | -
hypothetical protein YihX | AZD1979 + H2O -> M1 | cytosol | - | UTI89_C4469 | -
exodeoxyribonuclease V | a Chi-site containing double stranded DNA with a blunt end + ATP + H2O + a RecA DNA recombination and repair protein -> a double stranded DNA with a RecA protein loaded 3' overhang + ADP + phosphate + H+ | cytosol | - | (UTI89_C3220) or (UTI89_C3221) or (UTI89_C3223) | -